One subsystem of workspaceFinalTests12thSep (franciscozorrilla/Chalmers-iGEM2018), a genome-scale metabolic model of an organism or community that the file does not name: 3 reactions and 3 genes.

1. g-glutamyltransferase, EC 2.3.2.2, 3.4.19.13
   glutathione + L-alanine -> L-cysteinylglycine + L-gamma-glutamyl-L-alanine  (system)
   Genes: KQC42384.1
   Note: Reaction included by getModelFromHomology

2. glutamate decarboxylase, EC 4.1.1.15
   H+ + L-glutamate -> CO2 + gamma-aminobutyrate  (system)
   Genes: KQC41998.1
   Note: Reaction included by getModelFromHomology

3. glutamate dehydrogenase (NAD), EC 1.4.1.2
   H2O + L-glutamate + NAD -> 2-oxoglutarate + ammonium + H+ + NADH  (system)
   Genes: KQC45159.1
   Note: Reaction included by getModelFromHomology

Subsystem: Taurine and hypotaurine metabolism